Pathway: Lysine biosynthesis - Neisseria meningitidis MC58 (serogroup B)
KEGG pathway nme00300
Organism: Neisseria meningitidis MC58 (serogroup B) (Prokaryotes > Bacteria > Betaproteobacteria > Neisseria)
Derived from the reference map by orthology, which does not show that the pathway is active here.
Class: Metabolism > Amino acid metabolism

Lysine biosynthesis, succinyl-DAP pathway, aspartate => lysine (module M00016, complete in this genome)
Step 1: L-Aspartate => 4-Phospho-L-aspartate. ATP + L-Aspartate <=> ADP + 4-Phospho-L-aspartate (R00480, EC 2.7.2.4). Catalysed by aspartate kinase: lysC (NMB1498).
Step 2: 4-Phospho-L-aspartate => L-Aspartate 4-semialdehyde. L-Aspartate 4-semialdehyde + Orthophosphate + NADP+ <=> 4-Phospho-L-aspartate + NADPH + H+ (R02291, EC 1.2.1.11). Catalysed by aspartate-semialdehyde dehydrogenase: asd (NMB2079).
Step 3: L-Aspartate 4-semialdehyde => (2S,4S)-4-Hydroxy-2,3,4,5-tetrahydrodipicolinate. L-Aspartate 4-semialdehyde + Pyruvate <=> (2S,4S)-4-Hydroxy-2,3,4,5-tetrahydrodipicolinate + H2O (R10147, EC 4.3.3.7). Catalysed by 4-hydroxy-tetrahydrodipicolinate synthase: dapA (NMB0929).
Step 4: (2S,4S)-4-Hydroxy-2,3,4,5-tetrahydrodipicolinate => 2,3,4,5-Tetrahydrodipicolinate. 2,3,4,5-Tetrahydrodipicolinate + NAD+ + H2O <=> (2S,4S)-4-Hydroxy-2,3,4,5-tetrahydrodipicolinate + NADH + H+ (R04198, EC 1.17.1.8). Catalysed by 4-hydroxy-tetrahydrodipicolinate reductase: dapB (NMB0203). Alternatively: 2,3,4,5-Tetrahydrodipicolinate + NADP+ + H2O <=> (2S,4S)-4-Hydroxy-2,3,4,5-tetrahydrodipicolinate + NADPH + H+ (R04199, EC 1.17.1.8). Catalysed by 4-hydroxy-tetrahydrodipicolinate reductase: dapB.
Step 5: 2,3,4,5-Tetrahydrodipicolinate => N-Succinyl-2-L-amino-6-oxoheptanedioate. Succinyl-CoA + 2,3,4,5-Tetrahydrodipicolinate + H2O <=> CoA + N-Succinyl-2-L-amino-6-oxoheptanedioate (R04365, EC 2.3.1.117). Catalysed by 2,3,4,5-tetrahydropyridine-2,6-dicarboxylate N-succinyltransferase: dapD (NMB0335).
Step 6: N-Succinyl-2-L-amino-6-oxoheptanedioate <=> N-Succinyl-LL-2,6-diaminoheptanedioate. N-Succinyl-LL-2,6-diaminoheptanedioate + 2-Oxoglutarate <=> N-Succinyl-2-L-amino-6-oxoheptanedioate + L-Glutamate (R04475, EC 2.6.1.17). Catalysed by acetylornithine/N-succinyldiaminopimelate aminotransferase: argD (NMB1371); N-succinyldiaminopimelate aminotransferase: NMB0894.
Step 7: N-Succinyl-LL-2,6-diaminoheptanedioate => LL-2,6-Diaminoheptanedioate. N-Succinyl-LL-2,6-diaminoheptanedioate + H2O <=> Succinate + LL-2,6-Diaminoheptanedioate (R02734, EC 3.5.1.18). Catalysed by succinyl-diaminopimelate desuccinylase: dapE (NMB1530).
Step 8: LL-2,6-Diaminoheptanedioate <=> meso-2,6-Diaminoheptanedioate (R02735, EC 5.1.1.7). Catalysed by diaminopimelate epimerase: dapF (NMB0760).
Step 9: meso-2,6-Diaminoheptanedioate => L-Lysine. meso-2,6-Diaminoheptanedioate <=> L-Lysine + CO2 (R00451, EC 4.1.1.20). Catalysed by diaminopimelate decarboxylase: lysA (NMB1976).

Further reactions
- meso-2,6-Diaminoheptanedioate => UDP-N-acetylmuramoyl-L-alanyl-gamma-D-glutamyl-meso-2,6-diaminopimelate. ATP + UDP-N-acetylmuramoyl-L-alanyl-D-glutamate + meso-2,6-Diaminoheptanedioate <=> ADP + Orthophosphate + UDP-N-acetylmuramoyl-L-alanyl-gamma-D-glutamyl-meso-2,6-diaminopimelate (R02788, EC 6.3.2.13). Catalysed by UDP-N-acetylmuramoyl-L-alanyl-D-glutamate--2,6-diaminopimelate ligase: murE (NMB0414).
- UDP-N-acetylmuramoyl-L-alanyl-gamma-D-glutamyl-meso-2,6-diaminopimelate => UDP-N-acetylmuramoyl-L-alanyl-D-glutamyl-6-carboxy-L-lysyl-D-alanyl-D-alanine. ATP + UDP-N-acetylmuramoyl-L-alanyl-gamma-D-glutamyl-meso-2,6-diaminopimelate + D-Alanyl-D-alanine <=> ADP + Orthophosphate + UDP-N-acetylmuramoyl-L-alanyl-D-glutamyl-6-carboxy-L-lysyl-D-alanyl-D-alanine (R04617, EC 6.3.2.10). Catalysed by UDP-N-acetylmuramoyl-tripeptide--D-alanyl-D-alanine ligase: murF (NMB0416).
- L-Homoserine <=> L-Aspartate 4-semialdehyde. L-Homoserine + NAD+ <=> L-Aspartate 4-semialdehyde + NADH + H+ (R01773, EC 1.1.1.3). Catalysed by homoserine dehydrogenase: metM (NMB1228).
- L-Homoserine <=> L-Aspartate 4-semialdehyde. L-Homoserine + NADP+ <=> L-Aspartate 4-semialdehyde + NADPH + H+ (R01775, EC 1.1.1.3). Catalysed by homoserine dehydrogenase: metM.

Modules complete in this genome
- Lysine biosynthesis, succinyl-DAP pathway, aspartate => lysine (M00016)
